Transport in an organism or community that the file does not name (part 2 of 2)
Subsystem of P3_G9 (Mvgnu/glyclact), a genome-scale metabolic model of an organism or community that the file does not name. It holds 167 reactions and 233 genes.
The model file names no subsystems; reactions are grouped by the subsystem or pathway that their identifiers have in BiGG, VMH, KEGG or MetaCyc, so a group may be only a fragment of its pathway.

- ATP [cytosol] + H2O [cytosol] + Maltoheptaose [extracellular space] → ADP [cytosol] + H+ [cytosol] + Maltoheptaose [cytosol] + Phosphate [cytosol]. MALTHPabc, encoded by FAFGDGMC_00096 and FAFGDGMC_01394 and FAFGDGMC_05361.
- ATP [cytosol] + H2O [cytosol] + Maltohexaose [extracellular space] → ADP [cytosol] + H+ [cytosol] + Maltohexaose [cytosol] + Phosphate [cytosol]. Maltohexaose transport via ABC system, encoded by FAFGDGMC_05414 and FAFGDGMC_05498 and FAFGDGMC_05499 and FAFGDGMC_05500.
- ATP [cytosol] + H2O [cytosol] + Maltotriose [extracellular space] → ADP [cytosol] + H+ [cytosol] + Maltotriose [cytosol] + Phosphate [cytosol]. Maltotriose transport via ABC system (EC 3.6.3), encoded by (FAFGDGMC_01735 and FAFGDGMC_05219) or (FAFGDGMC_04349 and FAFGDGMC_05780) or (FAFGDGMC_05414 and FAFGDGMC_05498 and FAFGDGMC_05499 and FAFGDGMC_05500).
- ATP [cytosol] + H2O [cytosol] + Maltose [extracellular space] → ADP [cytosol] + H+ [cytosol] + Maltose [cytosol] + Phosphate [cytosol]. Maltose transport via ABC system (EC 3.6.3.19), encoded by FAFGDGMC_01416 or FAFGDGMC_05414 or (FAFGDGMC_01735 and FAFGDGMC_05219) or (FAFGDGMC_01800 and FAFGDGMC_03367) or (FAFGDGMC_04349 and FAFGDGMC_05780) or (FAFGDGMC_00114 and FAFGDGMC_01315 and FAFGDGMC_04291) or (FAFGDGMC_00127 and FAFGDGMC_01009 and FAFGDGMC_03163) or (FAFGDGMC_01800 and FAFGDGMC_01802 and FAFGDGMC_05499) or (FAFGDGMC_05498 and FAFGDGMC_05499 and FAFGDGMC_05500) or (FAFGDGMC_00096 and FAFGDGMC_01394 and FAFGDGMC_05361 and FAFGDGMC_06547) or (FAFGDGMC_02345 and FAFGDGMC_04304 and FAFGDGMC_04305 and FAFGDGMC_05414).
- Maltose [extracellular space] + Phosphoenolpyruvate [cytosol] → Maltose 6'-phosphate [cytosol] + Pyruvate [cytosol]. Maltose transport via PEP:Pyr PTS, encoded by (FAFGDGMC_02983 and FAFGDGMC_05434) or (FAFGDGMC_02983 and FAFGDGMC_04115 and FAFGDGMC_05434).
- ATP [cytosol] + H2O [cytosol] + Mannobiose (beta-1,4) [extracellular space] → ADP [cytosol] + H+ [cytosol] + Mannobiose (beta-1,4) [cytosol] + Phosphate [cytosol]. Mannobiose transport via ABC transporter, encoded by (FAFGDGMC_00985 and FAFGDGMC_01780) or (FAFGDGMC_00985 and FAFGDGMC_02239).
- ATP [cytosol] + H2O [cytosol] + Mannotriose (beta-1,4) [extracellular space] → ADP [cytosol] + H+ [cytosol] + Mannotriose (beta-1,4) [cytosol] + Phosphate [cytosol]. Mannotriose transport via ABC transporter, encoded by FAFGDGMC_00985 and FAFGDGMC_02239.
- ATP [cytosol] + H2O [cytosol] + Mannotetraose [extracellular space] → ADP [cytosol] + H+ [cytosol] + Mannotetraose [cytosol] + Phosphate [cytosol]. Mannotetraose transport via ABC transporter, encoded by FAFGDGMC_00985 and FAFGDGMC_02239.
- D-Mannose [extracellular space] + Phosphoenolpyruvate [cytosol] → D-Mannose 6-phosphate [cytosol] + Pyruvate [cytosol]. D-mannose transport via PEP:Pyr PTS, encoded by (FAFGDGMC_02983 and FAFGDGMC_05434) or (FAFGDGMC_04114 and FAFGDGMC_05434) or (FAFGDGMC_02983 and FAFGDGMC_04115 and FAFGDGMC_05434).
- ATP [cytosol] + H2O [cytosol] + Melibiose [extracellular space] → ADP [cytosol] + H+ [cytosol] + Melibiose [cytosol] + Phosphate [cytosol]. Melibiose transport via ABC system (import), encoded by FAFGDGMC_01735 and FAFGDGMC_05219.
- ATP [cytosol] + H2O [cytosol] + D-Methionine [extracellular space] → ADP [cytosol] + H+ [cytosol] + D-Methionine [cytosol] + Phosphate [cytosol]. D-methionine transport via ABC system, encoded by FAFGDGMC_01094 or FAFGDGMC_05809 or (FAFGDGMC_03659 and FAFGDGMC_05807 and FAFGDGMC_06368) or (FAFGDGMC_04829 and FAFGDGMC_04830 and FAFGDGMC_04831 and FAFGDGMC_04832).
- ATP [cytosol] + H2O [cytosol] + L methionine R oxide [extracellular space] → ADP [cytosol] + H+ [cytosol] + L methionine R oxide [cytosol] + Phosphate [cytosol]. L methionine R oxide transport via ABC system, encoded by FAFGDGMC_05809 or (FAFGDGMC_04829 and FAFGDGMC_04830 and FAFGDGMC_04831 and FAFGDGMC_04832).
- ATP [cytosol] + H2O [cytosol] + L Methionine S oxide [extracellular space] → ADP [cytosol] + H+ [cytosol] + L Methionine S oxide [cytosol] + Phosphate [cytosol]. L methionine S oxide transport via ABC system, encoded by FAFGDGMC_05809 or (FAFGDGMC_04829 and FAFGDGMC_04830 and FAFGDGMC_04831 and FAFGDGMC_04832).
- ATP [cytosol] + H2O [cytosol] + L-Methionine [extracellular space] → ADP [cytosol] + H+ [cytosol] + L-Methionine [cytosol] + Phosphate [cytosol]. L-methionine transport via ABC system, encoded by FAFGDGMC_01094 or FAFGDGMC_04829 or FAFGDGMC_05809 or FAFGDGMC_06306 or FAFGDGMC_06307 or FAFGDGMC_06368 or (FAFGDGMC_04829 and FAFGDGMC_04830 and FAFGDGMC_04831 and FAFGDGMC_04832).
- D-Mannitol [extracellular space] + Phosphoenolpyruvate [cytosol] → D-Mannitol 1-phosphate [cytosol] + Pyruvate [cytosol]. Mannitol transport via PEP:Pyr PTS, encoded by (FAFGDGMC_02983 and FAFGDGMC_05434) or (FAFGDGMC_04114 and FAFGDGMC_05434).
- ATP [cytosol] + H2O [cytosol] + Manganese [extracellular space] → ADP [cytosol] + H+ [cytosol] + Manganese [cytosol] + Phosphate [cytosol]. Manganese transport via ABC system (EC 3.6.3.35), encoded by FAFGDGMC_02722 or FAFGDGMC_06229 or (FAFGDGMC_05632 and FAFGDGMC_05633 and FAFGDGMC_05634 and FAFGDGMC_05635).
- H+ [extracellular space] + Manganese [extracellular space] → H+ [cytosol] + Manganese [cytosol]. Manganese transport in via proton symport, encoded by FAFGDGMC_01224.
- ATP [cytosol] + H2O [cytosol] + Molybdate [extracellular space] → ADP [cytosol] + H+ [cytosol] + Molybdate [cytosol] + Phosphate [cytosol]. Molybdate transport via ABC system (EC 3.6.3.29), encoded by FAFGDGMC_06118 or (FAFGDGMC_02655 and FAFGDGMC_06335 and FAFGDGMC_06336).
- ATP [cytosol] + H2O [cytosol] + Methanesulfonate [extracellular space] → ADP [cytosol] + H+ [cytosol] + Methanesulfonate [cytosol] + Phosphate [cytosol]. Methanesulfonate transport via ABC system, encoded by FAFGDGMC_04564 and FAFGDGMC_04610 and FAFGDGMC_04611.
- 2 H+ [extracellular space] + Sodium [cytosol] → 2 H+ [cytosol] + Sodium [extracellular space]. Sodium proton antiporter (H:NA is 2), encoded by FAFGDGMC_04666.
- H+ [periplasm] + Ammonium [periplasm] → H+ [cytosol] + Ammonium [cytosol]. Ammonia ireversible transport (periplasm), encoded by FAFGDGMC_02852.
- H+ [extracellular space] + Nitrate [extracellular space] → H+ [cytosol] + Nitrate [cytosol]. Nitrate transport in via proton symport, encoded by FAFGDGMC_02825 or FAFGDGMC_04787.
- H+ [periplasm] + Octadecanoate (n-C18:0) [periplasm] → H+ [cytosol] + Octadecanoate (n-C18:0) [cytosol]. Octadecanoate transport via proton symport, no gene assigned.
- H+ [periplasm] + Octadecenoate (n-C18:1) [periplasm] → H+ [cytosol] + Octadecenoate (n-C18:1) [cytosol]. Octadecenoate transport via proton symport, no gene assigned.
- ATP [cytosol] + H2O [cytosol] + Phosphate [extracellular space] → ADP [cytosol] + H+ [cytosol] + 2 Phosphate [cytosol]. Phosphate transport via ABC system (EC 3.6.3.27), encoded by FAFGDGMC_00813 or FAFGDGMC_00963 or FAFGDGMC_01094 or (FAFGDGMC_00810 and FAFGDGMC_00812 and FAFGDGMC_00813) or (FAFGDGMC_00810 and FAFGDGMC_00811 and FAFGDGMC_00812 and FAFGDGMC_00813 and FAFGDGMC_00963).
- 3 Sodium [extracellular space] + Phosphate [extracellular space] → 3 Sodium [cytosol] + Phosphate [cytosol]. Phosphate transport in/out via three Na+ symporter, encoded by FAFGDGMC_02784.
- ATP [cytosol] + H2O [cytosol] + Diphosphate [extracellular space] → ADP [cytosol] + H+ [cytosol] + Phosphate [cytosol] + Diphosphate [cytosol]. Diphosphate transport in via ABC system, encoded by FAFGDGMC_00810 and FAFGDGMC_00812 and FAFGDGMC_00813.
- ATP [cytosol] + H2O [cytosol] + Proline-histidine-glutamine tripeptide [extracellular space] → ADP [cytosol] + H+ [cytosol] + Phosphate [cytosol] + Proline-histidine-glutamine tripeptide [cytosol]. Tripeptide Opp3 transport, encoded by FAFGDGMC_03444 and FAFGDGMC_03445 and FAFGDGMC_03447.
- ATP [cytosol] + H2O [cytosol] + L-Proline [extracellular space] → ADP [cytosol] + H+ [cytosol] + Phosphate [cytosol] + L-Proline [cytosol]. L-proline transport via ABC system, encoded by FAFGDGMC_01962 or FAFGDGMC_04829 or FAFGDGMC_04892 or FAFGDGMC_06306 or FAFGDGMC_06307 or (FAFGDGMC_02220 and FAFGDGMC_04733) or (FAFGDGMC_04891 and FAFGDGMC_04892).
- ATP [cytosol] + H2O [cytosol] + Putrescine [extracellular space] → ADP [cytosol] + H+ [cytosol] + Phosphate [cytosol] + Putrescine [cytosol]. Putrescine transport via ABC system (EC 3.6.3.31), encoded by FAFGDGMC_01211 or FAFGDGMC_01538 or FAFGDGMC_02992 or FAFGDGMC_03659 or FAFGDGMC_03820 or FAFGDGMC_06118 or (FAFGDGMC_03942 and FAFGDGMC_03945) or (FAFGDGMC_03942 and FAFGDGMC_03943 and FAFGDGMC_03944 and FAFGDGMC_03945).
- H+ [extracellular space] + Riboflavin C17H20N4O6 [extracellular space] → H+ [cytosol] + Riboflavin C17H20N4O6 [cytosol]. Riboflavin transport in via proton symport, encoded by FAFGDGMC_00183 and FAFGDGMC_02626 and FAFGDGMC_02627.
- ATP [cytosol] + H2O [cytosol] + L-Rhamnose [extracellular space] → ADP [cytosol] + H+ [cytosol] + Phosphate [cytosol] + L-Rhamnose [cytosol]. L-rhamnose transport (ATP-dependent), encoded by FAFGDGMC_01285 and FAFGDGMC_01286 and FAFGDGMC_01287 and FAFGDGMC_01288 and FAFGDGMC_04638.
- N Ribosylnicotinamide [periplasm] → N Ribosylnicotinamide [cytosol]. Nicotinamide riboside transport, encoded by FAFGDGMC_04356.
- Phosphoenolpyruvate [cytosol] + Salicin [extracellular space] → Pyruvate [cytosol] + Salicin 6-phosphate [cytosol]. Salicin transport via PEP:Pyr PTS, encoded by FAFGDGMC_02983 or (FAFGDGMC_02983 and FAFGDGMC_05434) or (FAFGDGMC_02980 and FAFGDGMC_02983 and FAFGDGMC_05434).
- ATP [cytosol] + H2O [cytosol] + Serine-glutamine-glycine tripeptide [extracellular space] → ADP [cytosol] + H+ [cytosol] + Phosphate [cytosol] + Serine-glutamine-glycine tripeptide [cytosol]. Tripeptide transport, encoded by FAFGDGMC_03444 and FAFGDGMC_03445 and FAFGDGMC_03447.
- ATP [cytosol] + H2O [cytosol] + Iron bound extracellular staphyloferrin B [extracellular space] → ADP [cytosol] + Fe2+ [cytosol] + H+ [cytosol] + Phosphate [cytosol] + Staphyloferrin B [cytosol]. Siderophore Mediated Iron Acquisition: Staphyloferrin A transport via ABC, encoded by FAFGDGMC_02640.
- Staphyloferrin B [cytosol] → Staphyloferrin B [extracellular space]. STFRNBt, encoded by FAFGDGMC_01942.
- ATP [cytosol] + H2O [cytosol] + Iron bound extracellular staphyloferrin A [extracellular space] → ADP [cytosol] + Fe2+ [cytosol] + H+ [cytosol] + Phosphate [cytosol] + Staphyloferrin A [cytosol]. Siderophore Mediated Iron Acquisition: Staphyloferrin B transport via ABC, encoded by FAFGDGMC_02640.
- ATP [cytosol] + H2O [cytosol] + Staphyloferrin A [cytosol] → ADP [cytosol] + H+ [cytosol] + Phosphate [cytosol] + Staphyloferrin A [extracellular space]. Siderophore Mediated Iron Acquisition: Staphyloferrin A export, encoded by FAFGDGMC_02640.
- H+ [extracellular space] + Sulfate [extracellular space] → H+ [cytosol] + Sulfate [cytosol]. Sulfate transport in via proton symport, encoded by FAFGDGMC_03984 or FAFGDGMC_04388.
- ATP [cytosol] + H2O [cytosol] + Spermidine [extracellular space] → ADP [cytosol] + H+ [cytosol] + Phosphate [cytosol] + Spermidine [cytosol]. Spermidine transport via ABC system (EC 3.6.3.31), encoded by FAFGDGMC_01211 or FAFGDGMC_01538 or FAFGDGMC_02992 or (FAFGDGMC_03942 and FAFGDGMC_03945) or (FAFGDGMC_03942 and FAFGDGMC_03943 and FAFGDGMC_03944 and FAFGDGMC_03945).
- ATP [cytosol] + H2O [cytosol] + Sucrose [periplasm] → ADP [cytosol] + H+ [cytosol] + Phosphate [cytosol] + Sucrose [cytosol]. Sucrose ABC transporter (periplasm), encoded by FAFGDGMC_01000 and FAFGDGMC_01773 and FAFGDGMC_03726 and FAFGDGMC_05414.
- Phosphoenolpyruvate [cytosol] + Sucrose [extracellular space] → Pyruvate [cytosol] + Sucrose 6-phosphate [cytosol]. Sucrose transport via PEP:Pyr PTS, encoded by (FAFGDGMC_02983 and FAFGDGMC_05434) or (FAFGDGMC_04114 and FAFGDGMC_05434) or (FAFGDGMC_02980 and FAFGDGMC_04114 and FAFGDGMC_05434).
- ATP [cytosol] + H2O [cytosol] + Sulfoacetate [extracellular space] → ADP [cytosol] + H+ [cytosol] + Phosphate [cytosol] + Sulfoacetate [cytosol]. Sulfoacetate transport via ABC system, encoded by FAFGDGMC_04564 and FAFGDGMC_04610 and FAFGDGMC_04611.
- ATP [cytosol] + H2O [cytosol] + Sulfate [extracellular space] → ADP [cytosol] + H+ [cytosol] + Phosphate [cytosol] + Sulfate [cytosol]. Sulfate transport via ABC system (EC 3.6.3.25), encoded by FAFGDGMC_01211 or FAFGDGMC_04124 or FAFGDGMC_06118 or (FAFGDGMC_01211 and FAFGDGMC_01212 and FAFGDGMC_01213) or (FAFGDGMC_01211 and FAFGDGMC_05585 and FAFGDGMC_05586 and FAFGDGMC_05587).
- ATP [cytosol] + H2O [cytosol] + Taurine [extracellular space] → ADP [cytosol] + H+ [cytosol] + Phosphate [cytosol] + Taurine [cytosol]. Taurine transport via ABC system (EC 3.6.3.36), encoded by FAFGDGMC_00274 or FAFGDGMC_02432 or FAFGDGMC_04511 or FAFGDGMC_04703 or (FAFGDGMC_03684 and FAFGDGMC_03685) or (FAFGDGMC_03684 and FAFGDGMC_03685 and FAFGDGMC_03687) or (FAFGDGMC_04564 and FAFGDGMC_04610 and FAFGDGMC_04611).
- H+ [extracellular space] + Thymidine [extracellular space] → H+ [cytosol] + Thymidine [cytosol]. Thymidine transport in via proton symport, no gene assigned.
- ATP [cytosol] + H2O [cytosol] + Thiamin [extracellular space] → ADP [cytosol] + H+ [cytosol] + Phosphate [cytosol] + Thiamin [cytosol]. Thiamine transport via ABC system, encoded by FAFGDGMC_00182 or FAFGDGMC_01585.
- H+ [extracellular space] + Thymine [extracellular space] → H+ [cytosol] + Thymine [cytosol]. Thymine transport inout via proton symport, no gene assigned.
- H+ [extracellular space] + L-Threonine [extracellular space] → H+ [cytosol] + L-Threonine [cytosol]. L threonine reversible transport via proton symport, encoded by FAFGDGMC_03569.
- ATP [cytosol] + H2O [cytosol] + Trehalose [extracellular space] → ADP [cytosol] + H+ [cytosol] + Phosphate [cytosol] + Trehalose [cytosol]. Trehalose  transport via ABC system, encoded by (FAFGDGMC_04349 and FAFGDGMC_05780) or (FAFGDGMC_00096 and FAFGDGMC_01394 and FAFGDGMC_05361).
- Phosphoenolpyruvate [cytosol] + Trehalose [extracellular space] → Pyruvate [cytosol] + Alpha,alpha'-Trehalose 6-phosphate [cytosol]. Trehalose transport via PEP:Pyr PTS (EC 2.7.1.69), encoded by (FAFGDGMC_02983 and FAFGDGMC_05434) or (FAFGDGMC_04114 and FAFGDGMC_05434).
- ATP [cytosol] + H2O [cytosol] + Thiosulfate [extracellular space] → ADP [cytosol] + H+ [cytosol] + Phosphate [cytosol] + Thiosulfate [cytosol]. Thiosulfate transport via ABC system (EC 3.6.3.25), encoded by FAFGDGMC_06118 or (FAFGDGMC_01211 and FAFGDGMC_01212 and FAFGDGMC_01213).
- H+ [periplasm] + Tetradecanoate (n-C14:0) [periplasm] → H+ [cytosol] + Tetradecanoate (n-C14:0) [cytosol]. Tetradecanoate transport via proton symport, no gene assigned.
- H+ [extracellular space] + Tetracycline [cytosol] → H+ [cytosol] + Tetracycline [extracellular space]. Tetracyline/H+ Antiport, encoded by FAFGDGMC_04128.
- H+ [extracellular space] + Urate [extracellular space] → H+ [cytosol] + Urate [cytosol]. Urate permease, encoded by FAFGDGMC_06309.
- ATP [cytosol] + H2O [cytosol] + L-Valine [extracellular space] → ADP [cytosol] + H+ [cytosol] + Phosphate [cytosol] + L-Valine [cytosol]. L-valine transport via ABC system, encoded by FAFGDGMC_04829 or FAFGDGMC_06306 or FAFGDGMC_06307.
- H+ [extracellular space] + Xanthine [extracellular space] → H+ [cytosol] + Xanthine [cytosol]. Xanthine transport in via proton symport, encoded by FAFGDGMC_06309.
- ATP [cytosol] + H2O [cytosol] + Xylotriose [extracellular space] → ADP [cytosol] + H+ [cytosol] + Phosphate [cytosol] + Xylotriose [cytosol]. Xylotriose ABC transport, encoded by FAFGDGMC_00983 and FAFGDGMC_02242.
- ATP [cytosol] + H2O [cytosol] + Xylan (4 backbone units, 1 glcur side chain) [extracellular space] → ADP [cytosol] + H+ [cytosol] + Phosphate [cytosol] + Xylan (4 backbone units, 1 glcur side chain) [cytosol]. Oligo-xylan ABC transport, encoded by (FAFGDGMC_00983 and FAFGDGMC_02242) or (FAFGDGMC_01285 and FAFGDGMC_01286 and FAFGDGMC_01287 and FAFGDGMC_01288 and FAFGDGMC_01289).
- ATP [cytosol] + H2O [cytosol] + Xylobiose [extracellular space] → ADP [cytosol] + H+ [cytosol] + Phosphate [cytosol] + Xylobiose [cytosol]. Xylobiose ABC transport, encoded by FAFGDGMC_00983 and FAFGDGMC_02242.
- ATP [cytosol] + H2O [cytosol] + D-Xylose [extracellular space] → ADP [cytosol] + H+ [cytosol] + Phosphate [cytosol] + D-Xylose [cytosol]. D-xylose transport via ABC system, encoded by (FAFGDGMC_00983 and FAFGDGMC_02242) or (FAFGDGMC_01711 and FAFGDGMC_05667 and FAFGDGMC_06487) or (FAFGDGMC_01285 and FAFGDGMC_01286 and FAFGDGMC_01287 and FAFGDGMC_01288 and FAFGDGMC_01289).
- H+ [extracellular space] + D-Xylose [extracellular space] → H+ [cytosol] + D-Xylose [cytosol]. D-xylose transport in via proton symport, encoded by FAFGDGMC_01112 or FAFGDGMC_02135 or FAFGDGMC_05218.
- Folate [extracellular space] → Folate [cytosol]. Facilitated diffusion, encoded by FAFGDGMC_00183 and FAFGDGMC_02626 and FAFGDGMC_02627.
- R Acetoin [extracellular space] + ATP [cytosol] + H2O [cytosol] → R Acetoin [cytosol] + ADP [cytosol] + H+ [cytosol] + Phosphate [cytosol]. Acetoin transport via ABC system, encoded by FAFGDGMC_03412 or (FAFGDGMC_03199 and FAFGDGMC_03560 and FAFGDGMC_06234).
- R Acetoin [cytosol] + ATP [cytosol] + H2O [cytosol] → R Acetoin [extracellular space] + ADP [cytosol] + H+ [cytosol] + Phosphate [cytosol]. Acetoin efflux  via ABC system, encoded by FAFGDGMC_03199 and FAFGDGMC_03560 and FAFGDGMC_06234.
- Co2+ [cytosol] ⇌ Co2+ [extracellular space]. Cobalt (Co+2) transport via diffusion (extracellular to cytoplasm), encoded by FAFGDGMC_04492 or FAFGDGMC_05187 or FAFGDGMC_05729.
- ATP [cytosol] + Co2+ [extracellular space] + H2O [cytosol] → ADP [cytosol] + Co2+ [cytosol] + H+ [cytosol] + Phosphate [cytosol]. Cobalt transport via ABC system, encoded by FAFGDGMC_00182 or FAFGDGMC_02627 or FAFGDGMC_04821 or (FAFGDGMC_02626 and FAFGDGMC_02627).
- ATP [cytosol] + H2O [cytosol] + Magnesium [extracellular space] → ADP [cytosol] + H+ [cytosol] + Magnesium [cytosol] + Phosphate [cytosol]. Magnesium transport via ABC system (EC 3.6.3.2), encoded by FAFGDGMC_05729.
- Magnesium [cytosol] ⇌ Magnesium [extracellular space]. Magnesium transport in/out via permease (no H+), encoded by FAFGDGMC_02648 or FAFGDGMC_04492 or FAFGDGMC_05187 or FAFGDGMC_05729 or FAFGDGMC_05924 or FAFGDGMC_06271.
- ATP [cytosol] + H2O [cytosol] + Nickel [extracellular space] → ADP [cytosol] + H+ [cytosol] + Nickel [cytosol] + Phosphate [cytosol]. Nickel transport via ABC system (EC 3.6.3.24), encoded by FAFGDGMC_03221 or FAFGDGMC_04821 or FAFGDGMC_06235 or (FAFGDGMC_03795 and FAFGDGMC_03801).
- Nickel [cytosol] ⇌ Nickel [extracellular space]. Nickel transport in/out via permease(noH+), encoded by FAFGDGMC_04492.
- H+ [extracellular space] + Nitrite [extracellular space] → H+ [cytosol] + Nitrite [cytosol]. Nitrite transport in via proton symport, reversible, encoded by FAFGDGMC_04787.
- H+ [extracellular space] + Nitrite [cytosol] → H+ [cytosol] + Nitrite [extracellular space]. Nitrite transport out via proton antiport, encoded by FAFGDGMC_04787.
- Nitrite [cytosol] + Nitrate [extracellular space] → Nitrite [extracellular space] + Nitrate [cytosol]. Nitrate transport in via nitrite antiport, encoded by FAFGDGMC_04787.
- ATP [cytosol] + H2O [cytosol] + D-Ribose [extracellular space] → ADP [cytosol] + H+ [cytosol] + Phosphate [cytosol] + D-Ribose [cytosol]. D-ribose transport via ABC system (EC 3.6.3.17), encoded by FAFGDGMC_03102 or (FAFGDGMC_00712 and FAFGDGMC_01709) or (FAFGDGMC_03103 and FAFGDGMC_05667) or (FAFGDGMC_00127 and FAFGDGMC_01009 and FAFGDGMC_03163) or (FAFGDGMC_00885 and FAFGDGMC_01103 and FAFGDGMC_01709) or (FAFGDGMC_03100 and FAFGDGMC_03101 and FAFGDGMC_06487) or (FAFGDGMC_03101 and FAFGDGMC_03103 and FAFGDGMC_06487) or (FAFGDGMC_00096 and FAFGDGMC_01394 and FAFGDGMC_05361 and FAFGDGMC_06547) or (FAFGDGMC_02345 and FAFGDGMC_04304 and FAFGDGMC_04305 and FAFGDGMC_05414).
- ATP [cytosol] + H2O [cytosol] + D-Ribose [cytosol] → ADP [cytosol] + H+ [cytosol] + Phosphate [cytosol] + D-Ribose [extracellular space]. D ribose transport out via ABC system, encoded by FAFGDGMC_00885 and FAFGDGMC_01103 and FAFGDGMC_01709.
- H+ [extracellular space] + Potassium [extracellular space] + Zinc [cytosol] → H+ [cytosol] + Potassium [cytosol] + Zinc [extracellular space]. Zinc transport out via antiport, encoded by FAFGDGMC_03928.
- ATP [cytosol] + H2O [cytosol] + Zinc [extracellular space] → ADP [cytosol] + H+ [cytosol] + Phosphate [cytosol] + Zinc [cytosol]. Zinc transport via ABC system (EC 3.6.3.5), encoded by FAFGDGMC_00024 or FAFGDGMC_01621 or FAFGDGMC_02722 or FAFGDGMC_02723 or FAFGDGMC_04821 or (FAFGDGMC_02721 and FAFGDGMC_02722) or (FAFGDGMC_02722 and FAFGDGMC_02723).
Boundary reactions, extracellular space, both ways: Guanosine 3 phosphate; L Arabinitol; 1-deoxy-D-xylulose.
Boundary reactions, cytosol, both ways: R R 2 3 Butanediol.
Boundary reactions, extracellular space, leaves the system: N Ribosylnicotinamide; Trithionate.